Propanoate metabolism in Enterococcus faecium E4389
Subsystem of AGORA2 Enterococcus faecium E4389, a genome-scale metabolic model of Enterococcus faecium E4389, version 2.01. It holds 4 reactions and 4 genes.

- Acetoacetate + ATP + Coenzyme A -> Acetoacetyl-CoA + AMP + Diphosphate in the cytosol. Acetoacetyl Coenzyme A:Acetate Coa-Transferase (EC 6.2.1.16), encoded by unknown gene and OM9_RS05365.
- 2-Oxobutanoate + Coenzyme A -> Formate + Propanoyl-CoA in the cytosol. 2-Oxobutanoate formate lyase (EC 2.3.1.54), encoded by OM9_RS04140.
- hydrogenphosphate + Propanoyl-CoA -> Coenzyme A + Propanoyl phosphate in the cytosol. Phosphate acetyltransferase (EC 2.3.1.8), encoded by OM9_RS09450.
- ADP + Propanoyl phosphate <-> ATP + Propionate in the cytosol. Propionate kinase (EC 2.7.2.1), encoded by OM9_RS12555.